Mada85 (Talon-Jost/SynCom): noradrenaline and adrenaline degradation
Organism: an organism or community that the file does not name
58 reactions and 18 genes.

reaction | equation | compartment | EC | gene rule | PMID
rxn00196_c0: 2,5-dioxopentanoate:NADP+ 5-oxidoreductase | H2O + NADP + 2,5-Dioxopentanoate <-> 2 H+ + 2-Oxoglutarate + NADPH | cytosol | 1.2.1.26 | gnl_DSMZ_unitig_0_quiver_consensus_1029169_1030584 or gnl_DSMZ_unitig_0_quiver_consensus_1041506_1042924 or gnl_DSMZ_unitig_0_quiver_consensus_1611197_1609722 or gnl_DSMZ_unitig_0_quiver_consensus_2522823_2521333 or gnl_DSMZ_unitig_0_quiver_consensus_2972428_2973930 or gnl_DSMZ_unitig_0_quiver_consensus_3159363_3157924 or gnl_DSMZ_unitig_0_quiver_consensus_3275098_3273671 | -
rxn00543_c0: Ethanol:NAD+ oxidoreductase | NAD + Ethanol <-> H+ + NADH + Acetaldehyde | cytosol | 1.1.1.1 | gnl_DSMZ_unitig_0_quiver_consensus_2972140_2971001 | -
rxn00506_c0: Acetaldehyde:NAD+ oxidoreductase | H2O + NAD + Acetaldehyde -> 2 H+ + NADH + Acetate | cytosol | 1.2.1.5 | gnl_DSMZ_unitig_0_quiver_consensus_1029169_1030602 or gnl_DSMZ_unitig_0_quiver_consensus_1041506_1042924 or gnl_DSMZ_unitig_0_quiver_consensus_1611197_1609722 or gnl_DSMZ_unitig_0_quiver_consensus_2522847_2521372 or gnl_DSMZ_unitig_0_quiver_consensus_2972428_2973930 or gnl_DSMZ_unitig_0_quiver_consensus_3159363_3157924 | -
rxn00653_c0: 3-aminopropanal:NAD+ oxidoreductase | 2 H+ + NADH + beta-Alanine <-> H2O + NAD + 3-Aminopropanal | cytosol | 1.2.1.19, 1.5.1.35 | gnl_DSMZ_unitig_0_quiver_consensus_1029175_1030575 or gnl_DSMZ_unitig_0_quiver_consensus_1041506_1042924 or gnl_DSMZ_unitig_0_quiver_consensus_1611197_1609722 or gnl_DSMZ_unitig_0_quiver_consensus_2522847_2521372 or gnl_DSMZ_unitig_0_quiver_consensus_2972428_2973930 or gnl_DSMZ_unitig_0_quiver_consensus_3159363_3157924 | -
rxn00763_c0: Glycerol:NAD+ oxidoreductase | NAD + Glycerol <-> H+ + NADH + D-Glyceraldehyde | cytosol | 1.1.1.21, 1.1.1.139 | gnl_DSMZ_unitig_0_quiver_consensus_2972140_2971001 or gnl_DSMZ_unitig_0_quiver_consensus_3103275_3102448 or gnl_DSMZ_unitig_0_quiver_consensus_3231170_3232030 | -
rxn01286_c0: D-Glyceraldehyde:NAD+ oxidoreductase | H2O + NAD + D-Glyceraldehyde -> 2 H+ + NADH + Glycerate | cytosol | 1.2.1.3, 1.1.1.70 | gnl_DSMZ_unitig_0_quiver_consensus_1029169_1030584 or gnl_DSMZ_unitig_0_quiver_consensus_1041506_1042924 or gnl_DSMZ_unitig_0_quiver_consensus_1611197_1609722 or gnl_DSMZ_unitig_0_quiver_consensus_2972428_2973930 or gnl_DSMZ_unitig_0_quiver_consensus_3159363_3157924 | -
rxn01459_c0: 4-Aminobutyraldehyde:NAD+ oxidoreductase | H2O + NADP + 4-Aminobutanal -> 2 H+ + NADPH + GABA | cytosol | 1.2.1.3, 1.1.1.70 | gnl_DSMZ_unitig_0_quiver_consensus_1029169_1030584 or gnl_DSMZ_unitig_0_quiver_consensus_1041506_1042924 or gnl_DSMZ_unitig_0_quiver_consensus_1611197_1609722 or gnl_DSMZ_unitig_0_quiver_consensus_2972428_2973930 or gnl_DSMZ_unitig_0_quiver_consensus_3159363_3157924 | -
rxn01530_c0: Retinol:NAD+ oxidoreductase | NAD + Retinol <-> H+ + NADH + Retinal | cytosol | 1.1.1.1 | gnl_DSMZ_unitig_0_quiver_consensus_2972140_2971001 | -
rxn01564_c0: Tryptamine:oxygen oxidoreductase(deaminating)(flavin-containing) | H2O + O2 + Tryptamine -> H2O2 + NH3 + Indoleacetaldehyde | cytosol | 1.4.3.4, 1.4.3.9 | gnl_DSMZ_unitig_0_quiver_consensus_1237589_1238872 | -
rxn01937_c0: Indole-3-acetaldehyde:NAD+ oxidoreductase | H2O + NAD + Indoleacetaldehyde <-> 2 H+ + NADH + Indoleacetate | cytosol | 1.2.1.3, 1.1.1.70 | gnl_DSMZ_unitig_0_quiver_consensus_1029169_1030584 or gnl_DSMZ_unitig_0_quiver_consensus_1041506_1042924 or gnl_DSMZ_unitig_0_quiver_consensus_1611197_1609722 or gnl_DSMZ_unitig_0_quiver_consensus_2972428_2973930 or gnl_DSMZ_unitig_0_quiver_consensus_3159363_3157924 | -
rxn01710_c0: Propane-1,3-diol:NAD+ 1-oxidoreductase | H+ + NADH + Propanal <-> NAD + Optal | cytosol | 1.1.1.202 | gnl_DSMZ_unitig_0_quiver_consensus_2963913_2965154 or gnl_DSMZ_unitig_0_quiver_consensus_2972140_2971001 | -
rxn01715_c0: Tyramine:oxygen oxidoreductase(deaminating)(flavin-containing) | H2O + O2 + Tyramine -> H2O2 + NH3 + 4-Hydroxyphenylacetaldehyde | cytosol | 1.4.3.4, 1.4.3.9 | gnl_DSMZ_unitig_0_quiver_consensus_1237589_1238872 | -
rxn02996_c0: 4-Hydroxyphenylethanol:NAD+ oxidoreductase | NAD + Tyrosol <-> H+ + NADH + 4-Hydroxyphenylacetaldehyde | cytosol | 1.1.1.1 | gnl_DSMZ_unitig_0_quiver_consensus_2972140_2971001 | -
rxn01833_c0: Aminoacetone:oxygen oxidoreductase(deaminating)(flavin-containing) | H2O + O2 + Aminoacetone -> H2O2 + NH3 + 2-Oxopropanal | cytosol | 1.4.3.4, 1.4.3.9 | gnl_DSMZ_unitig_0_quiver_consensus_1237589_1238872 | -
rxn01836_c0: 4-[(1R)-2-Amino-1-hydroxyethyl]-1,2-benzenediol:oxygen oxidoreductase(deaminating)(flavin-containing) | H2O + O2 + Arterenol -> H2O2 + NH3 + 3,4-Dihydroxymandelaldehyde | cytosol | 1.4.3.4, 1.4.3.9 | gnl_DSMZ_unitig_0_quiver_consensus_1237589_1238872 | -
rxn03333_c0: 3,4-Dihydroxyphenylethyleneglycol:NAD+ oxidoreductase | NAD + 3,4-Dihydroxyphenylethyleneglycol <-> H+ + NADH + 3,4-Dihydroxymandelaldehyde | cytosol | 1.1.1.1 | gnl_DSMZ_unitig_0_quiver_consensus_2972140_2971001 | -
rxn03335_c0: 3,4-Dihydroxymandelaldehyde:NAD+ oxidoreductase | H2O + NAD + 3,4-Dihydroxymandelaldehyde <-> 2 H+ + NADH + Dihydroxymandelic acid | cytosol | 1.2.1.5 | gnl_DSMZ_unitig_0_quiver_consensus_1029169_1030602 or gnl_DSMZ_unitig_0_quiver_consensus_1041506_1042924 or gnl_DSMZ_unitig_0_quiver_consensus_1611197_1609722 or gnl_DSMZ_unitig_0_quiver_consensus_2522847_2521372 or gnl_DSMZ_unitig_0_quiver_consensus_2972428_2973930 or gnl_DSMZ_unitig_0_quiver_consensus_3159363_3157924 | -
rxn01851_c0: 4-aminobutanal:NAD+ 1-oxidoreductase | H2O + NAD + 4-Aminobutanal -> 2 H+ + NADH + GABA | cytosol | 1.2.1.19, 1.5.1.35 | gnl_DSMZ_unitig_0_quiver_consensus_1029175_1030575 or gnl_DSMZ_unitig_0_quiver_consensus_1041506_1042924 or gnl_DSMZ_unitig_0_quiver_consensus_1611197_1609722 or gnl_DSMZ_unitig_0_quiver_consensus_2972428_2973930 or gnl_DSMZ_unitig_0_quiver_consensus_3159363_3157924 | -
rxn01902_c0: Phenylethylalcohol:NAD+ oxidoreductase | NAD + 2-phenylethanol <-> H+ + NADH + alpha-Tolualdehyde | cytosol | 1.1.1.1 | gnl_DSMZ_unitig_0_quiver_consensus_2972140_2971001 | -
rxn01903_c0: Phenethylamine:oxygen oxidoreductase (deaminating) | H2O + O2 + Phenethylamine -> H2O2 + NH3 + alpha-Tolualdehyde | cytosol | 1.4.3.4, 1.4.3.9 | gnl_DSMZ_unitig_0_quiver_consensus_1237589_1238872 | -
rxn02081_c0: 5-Hydroxytryptamine:oxygen oxidoreductase(deaminating)(flavin-containing) | H2O + O2 + Serotonin -> H2O2 + NH3 + 5-Hydroxyindoleacetaldehyde | cytosol | 1.4.3.4, 1.4.3.9 | gnl_DSMZ_unitig_0_quiver_consensus_1237589_1238872 | -
rxn03354_c0: 5-Hydroxyindoleacetaldehyde:NAD+ oxidoreductase | H2O + NAD + 5-Hydroxyindoleacetaldehyde <-> 2 H+ + NADH + 5-Hydroxyindoleacetate | cytosol | 1.2.1.3, 1.1.1.70 | gnl_DSMZ_unitig_0_quiver_consensus_1029169_1030584 or gnl_DSMZ_unitig_0_quiver_consensus_1041506_1042924 or gnl_DSMZ_unitig_0_quiver_consensus_1611197_1609722 or gnl_DSMZ_unitig_0_quiver_consensus_2972428_2973930 or gnl_DSMZ_unitig_0_quiver_consensus_3159363_3157924 | -
rxn02087_c0: 4-[(1R)-1-Hydroxy-2-(methylamino)ethyl]-1,2-benzenediol:oxygen oxidoreductase(deaminating)(flavin-containing) | H2O + O2 + L-Adrenaline -> H2O2 + Methanamine + 3,4-Dihydroxymandelaldehyde | cytosol | 1.4.3.4, 1.4.3.9 | gnl_DSMZ_unitig_0_quiver_consensus_1237589_1238872 | -
rxn02106_c0: 2-Propyn-1-al:NAD+ oxidoreductase | H2O + NAD + 2-Propyn-1-al <-> 2 H+ + NADH + Propynoate | cytosol | 1.2.1.3, 1.1.1.70 | gnl_DSMZ_unitig_0_quiver_consensus_1029169_1030584 or gnl_DSMZ_unitig_0_quiver_consensus_1041506_1042924 or gnl_DSMZ_unitig_0_quiver_consensus_1611197_1609722 or gnl_DSMZ_unitig_0_quiver_consensus_2972428_2973930 or gnl_DSMZ_unitig_0_quiver_consensus_3159363_3157924 | -
rxn02122_c0: D-Glucuronolactone:NAD+ oxidoreductase | 2 H2O + NAD + Glucurone -> 3 H+ + NADH + D-Glucarate | cytosol | 1.2.1.3, 1.1.1.70 | gnl_DSMZ_unitig_0_quiver_consensus_1029169_1030584 or gnl_DSMZ_unitig_0_quiver_consensus_1041506_1042924 or gnl_DSMZ_unitig_0_quiver_consensus_1611197_1609722 or gnl_DSMZ_unitig_0_quiver_consensus_2972428_2973930 or gnl_DSMZ_unitig_0_quiver_consensus_3159363_3157924 | -
rxn02350_c0: 4-Trimethylammoniobutanal:NAD+ 1-oxidoreductase | H2O + NAD + 4-Trimethylammoniobutanal <-> 2 H+ + NADH + gamma-butyrobetaine | cytosol | 1.2.1.47 | gnl_DSMZ_unitig_0_quiver_consensus_1029169_1030584 or gnl_DSMZ_unitig_0_quiver_consensus_1041464_1042942 or gnl_DSMZ_unitig_0_quiver_consensus_1611203_1609761 or gnl_DSMZ_unitig_0_quiver_consensus_2522823_2521333 or gnl_DSMZ_unitig_0_quiver_consensus_2972428_2973930 or gnl_DSMZ_unitig_0_quiver_consensus_3159330_3157921 or gnl_DSMZ_unitig_0_quiver_consensus_3275098_3273671 | -
rxn02729_c0: (S)-Methylmalonate semialdehyde:NAD+ oxidoreductase | H2O + NAD + 3-Oxo-2-methylpropanoate <-> 2 H+ + NADH + Methylmalonate | cytosol | 1.2.1.3, 1.1.1.70 | gnl_DSMZ_unitig_0_quiver_consensus_1029169_1030584 or gnl_DSMZ_unitig_0_quiver_consensus_1041506_1042924 or gnl_DSMZ_unitig_0_quiver_consensus_1611197_1609722 or gnl_DSMZ_unitig_0_quiver_consensus_2972428_2973930 or gnl_DSMZ_unitig_0_quiver_consensus_3159363_3157924 | -
rxn02826_c0: N-Acetylputrescine:oxygen oxidoreductase(deaminating)(flavin-containing) | H2O + O2 + N-Acetylputrescine -> H2O2 + NH3 + N4-Acetylaminobutanal | cytosol | 1.4.3.4, 1.4.3.9 | gnl_DSMZ_unitig_0_quiver_consensus_1237589_1238872 | -
rxn03423_c0: N4-Acetylaminobutanal:NAD+ oxidoreductase | H2O + NAD + N4-Acetylaminobutanal <-> 2 H+ + NADH + 4-Acetamidobutanoate | cytosol | 1.2.1.3, 1.1.1.70 | gnl_DSMZ_unitig_0_quiver_consensus_1029169_1030584 or gnl_DSMZ_unitig_0_quiver_consensus_1041506_1042924 or gnl_DSMZ_unitig_0_quiver_consensus_1611197_1609722 or gnl_DSMZ_unitig_0_quiver_consensus_2972428_2973930 or gnl_DSMZ_unitig_0_quiver_consensus_3159363_3157924 | -
rxn02853_c0: Imidazole acetaldehyde:NAD+ oxidoreductase | H2O + NAD + Imidazole acetaldehyde <-> 2 H+ + NADH + 4-Imidazoleacetate | cytosol | 1.2.1.3, 1.1.1.70 | gnl_DSMZ_unitig_0_quiver_consensus_1029169_1030584 or gnl_DSMZ_unitig_0_quiver_consensus_1041506_1042924 or gnl_DSMZ_unitig_0_quiver_consensus_1611197_1609722 or gnl_DSMZ_unitig_0_quiver_consensus_2972428_2973930 or gnl_DSMZ_unitig_0_quiver_consensus_3159363_3157924 | -
rxn02993_c0: 4-(2-Aminoethyl)-1,2-benzenediol:oxygen oxidoreductase(deaminating)(flavin-containing) | H2O + O2 + Dopamine -> H2O2 + NH3 + Protocatechuatealdehyde | cytosol | 1.4.3.4, 1.4.3.9 | gnl_DSMZ_unitig_0_quiver_consensus_1237589_1238872 | -
rxn02364_c0: 3,4-Dihydroxyphenylacetaldehyde:NAD+ oxidoreductase | H2O + NAD + Protocatechuatealdehyde <-> 2 H+ + NADH + Homoprotocatechuate | cytosol | 1.2.1.29 | gnl_DSMZ_unitig_0_quiver_consensus_1029169_1030602 or gnl_DSMZ_unitig_0_quiver_consensus_1041506_1042924 or gnl_DSMZ_unitig_0_quiver_consensus_1611197_1609722 or gnl_DSMZ_unitig_0_quiver_consensus_2522847_2521372 or gnl_DSMZ_unitig_0_quiver_consensus_2972428_2973930 or gnl_DSMZ_unitig_0_quiver_consensus_3159363_3157924 | -
rxn03195_c0: N-Methylhistamine:oxygen oxidoreductase (deaminating) (copper-containing) | H2O + O2 + 3-Methylhistamine -> H2O2 + NH3 + Methylimidazoleacetaldehyde | cytosol | 1.4.3.4, 1.4.3.9 | gnl_DSMZ_unitig_0_quiver_consensus_1237589_1238872 | -
rxn03282_c0: rxn03282 | NAD + 5beta-Cholestane-3alpha,7alpha,26-triol <-> H+ + NADH + 3alpha,7alpha-Dihydroxy-5beta-cholestan-26-al | cytosol | 1.1.1.1 | gnl_DSMZ_unitig_0_quiver_consensus_2972140_2971001 | -
rxn03106_c0: 3alpha,7alpha-Dihydroxy-5beta-cholestan-26-al:NAD+ oxidoreductase | H2O + NAD + 3alpha,7alpha-Dihydroxy-5beta-cholestan-26-al <-> 2 H+ + NADH + 3alpha,7alpha-Dihydroxy-5beta-cholestanate | cytosol | 1.2.1.3, 1.1.1.70 | gnl_DSMZ_unitig_0_quiver_consensus_1029169_1030584 or gnl_DSMZ_unitig_0_quiver_consensus_1041506_1042924 or gnl_DSMZ_unitig_0_quiver_consensus_1611197_1609722 or gnl_DSMZ_unitig_0_quiver_consensus_2972428_2973930 or gnl_DSMZ_unitig_0_quiver_consensus_3159363_3157924 | -
rxn03342_c0: 3-Methoxytyramine:oxygen oxidoreductase (deaminating) (copper-containing) | H2O + O2 + 3-Methoxytyramine -> H2O2 + NH3 + 3-Methoxy-4-hydroxyphenylacetaldehyde | cytosol | 1.4.3.4, 1.4.3.9 | gnl_DSMZ_unitig_0_quiver_consensus_1237589_1238872 | -
rxn03345_c0: L-Normetanephrine:oxygen oxidoreductase (deaminating) (copper-containing) | H2O + O2 + L-Normetanephrine -> H2O2 + NH3 + 3-Methoxy-4-hydroxyphenylglycolaldehyde | cytosol | 1.4.3.4, 1.4.3.9 | gnl_DSMZ_unitig_0_quiver_consensus_1237589_1238872 | -
rxn03343_c0: 3-Methoxy-4-hydroxyphenylglycolaldehyde:NAD+ oxidoreductase | H2O + NAD + 3-Methoxy-4-hydroxyphenylglycolaldehyde <-> 2 H+ + NADH + Vanillylmandelic acid | cytosol | 1.2.1.5 | gnl_DSMZ_unitig_0_quiver_consensus_1029169_1030602 or gnl_DSMZ_unitig_0_quiver_consensus_1041506_1042924 or gnl_DSMZ_unitig_0_quiver_consensus_1611197_1609722 or gnl_DSMZ_unitig_0_quiver_consensus_2522847_2521372 or gnl_DSMZ_unitig_0_quiver_consensus_2972428_2973930 or gnl_DSMZ_unitig_0_quiver_consensus_3159363_3157924 | -
rxn03346_c0: L-Metanephrine:oxygen oxidoreductase (deaminating) (flavin-containing) | H2O + O2 + L-Metanephrine -> H2O2 + Methanamine + 3-Methoxy-4-hydroxyphenylglycolaldehyde | cytosol | 1.4.3.4, 1.4.3.9 | gnl_DSMZ_unitig_0_quiver_consensus_1237589_1238872 | -
rxn03358_c0: 3-Hydroxykynurenamine:oxygen oxidoreductase(deaminating)(flavin-containing) | O2 + 3-Hydroxykynurenamine -> H2O2 + NH3 + Quinoline-4,8-diol | cytosol | 1.4.3.4, 1.4.3.9 | gnl_DSMZ_unitig_0_quiver_consensus_1237589_1238872 | -
rxn03359_c0: 5-Hydroxykynurenamine:oxygen oxidoreductase(deaminating)(flavin-containing) | O2 + 5-Hydroxykynurenamine -> H2O2 + NH3 + Quinoline-4,6-diol | cytosol | 1.4.3.4, 1.4.3.9 | gnl_DSMZ_unitig_0_quiver_consensus_1237589_1238872 | -
rxn03598_c0: Chloroacetaldehyde:NAD+ oxidoreductase | H2O + NAD + 2-Chloroethanal <-> 2 H+ + NADH + Chloroacetic acid | cytosol | 1.2.1.3, 1.1.1.70 | gnl_DSMZ_unitig_0_quiver_consensus_1029169_1030584 or gnl_DSMZ_unitig_0_quiver_consensus_1041506_1042924 or gnl_DSMZ_unitig_0_quiver_consensus_1611197_1609722 or gnl_DSMZ_unitig_0_quiver_consensus_2972428_2973930 or gnl_DSMZ_unitig_0_quiver_consensus_3159363_3157924 | -
rxn03955_c0: 3-Methylbutanol:NAD(P) oxidoreductase | NAD + Isoamyl alcohol <-> H+ + NADH + 3-Methylbutanal | cytosol | 1.1.1.1 | gnl_DSMZ_unitig_0_quiver_consensus_2972140_2971001 | -
rxn04234_c0: Aldehyde:NAD+ oxidoreductase | H2O + NAD + Perillaldehyde <-> 2 H+ + NADH + Perillic acid | cytosol | 1.2.1.3, 1.1.1.70 | gnl_DSMZ_unitig_0_quiver_consensus_1029169_1030584 or gnl_DSMZ_unitig_0_quiver_consensus_1041506_1042924 or gnl_DSMZ_unitig_0_quiver_consensus_1611197_1609722 or gnl_DSMZ_unitig_0_quiver_consensus_2972428_2973930 or gnl_DSMZ_unitig_0_quiver_consensus_3159363_3157924 | -
rxn04726_c0: 1-hydroxymethylnaphthalene:NAD+ oxidoreductase | NAD + 1-Naphthalenemethanol <-> H+ + NADH + 1-Naphthaldehyde | cytosol | 1.1.1.1 | gnl_DSMZ_unitig_0_quiver_consensus_2972140_2971001 | -
rxn04736_c0: (2-naphthyl)methanol:NAD+ oxidoreductase | NAD + (2-Naphthyl)methanol <-> H+ + NADH + 2-Naphthaldehyde | cytosol | 1.1.1.1 | gnl_DSMZ_unitig_0_quiver_consensus_2972140_2971001 | -
rxn04908_c0: Trichloroethanol:NAD+ oxidoreductase | H+ + NADH + Chloral hydrate -> H2O + NAD + Trichloroethanol | cytosol | 1.1.1.1 | gnl_DSMZ_unitig_0_quiver_consensus_2972140_2971001 | -
rxn09975_c0: 1-octanal dehydrogenase (NAD+) | H2O + NAD + octanal <-> 2 H+ + NADH + octanoate | cytosol | 1.2.1.3, 1.1.1.70 | gnl_DSMZ_unitig_0_quiver_consensus_1029169_1030584 or gnl_DSMZ_unitig_0_quiver_consensus_1041506_1042924 or gnl_DSMZ_unitig_0_quiver_consensus_1611197_1609722 or gnl_DSMZ_unitig_0_quiver_consensus_2972428_2973930 or gnl_DSMZ_unitig_0_quiver_consensus_3159363_3157924 | -
rxn19124_c0: fatty aldehyde dehydrogenase | H2O + NAD + 1-Octanal <-> 2 H+ + NADH + octanoate | cytosol | 1.2.1.3, 1.1.1.70 | gnl_DSMZ_unitig_0_quiver_consensus_1029169_1030584 or gnl_DSMZ_unitig_0_quiver_consensus_1041506_1042924 or gnl_DSMZ_unitig_0_quiver_consensus_1611197_1609722 or gnl_DSMZ_unitig_0_quiver_consensus_2972428_2973930 or gnl_DSMZ_unitig_0_quiver_consensus_3159363_3157924 | -
rxn11809_c0: alcophosphamide:NAD+ oxidoreductase | H+ + NADH + Aldophosphamide <-> NAD + Alcophosphamide | cytosol | 1.1.1.1 | gnl_DSMZ_unitig_0_quiver_consensus_2972140_2971001 | -
rxn11834_c0: 2-phenyl-1,3-propanediol monocarbamate:NAD+ oxidoreductase | NAD + 2-Phenyl-1,3-propanediol monocarbamate <-> H+ + NADH + 3-Carbamoyl-2-phenylpropionaldehyde | cytosol | 1.1.1.1 | gnl_DSMZ_unitig_0_quiver_consensus_2972140_2971001 | -
rxn11838_c0: 4-hydroxy-5-phenyltetrahydro-1,3-oxazin-2-one:NAD+ oxidoreductase | NAD + 4-Hydroxy-5-phenyltetrahydro-1,3-oxazin-2-one <-> H+ + NADH + 5-Phenyl-1,3-oxazinane-2,4-dione | cytosol | 1.1.1.1 | gnl_DSMZ_unitig_0_quiver_consensus_2972140_2971001 | -
rxn11875_c0: didemethylcitalopram:oxygen oxidoreductase(deaminating)(flavin-containing) | H2O + O2 + Didemethylcitalopram -> H2O2 + NH3 + Citalopram aldehyde | cytosol | 1.4.3.4, 1.4.3.9 | gnl_DSMZ_unitig_0_quiver_consensus_1237589_1238872 | -
rxn12038_c0: Citalopram:oxygen oxidoreductase(deaminating)(flavin-containing) | H2O + O2 + Citalopram -> H2O2 + Citalopram aldehyde + (CH3)2NH | cytosol | 1.4.3.4, 1.4.3.9 | gnl_DSMZ_unitig_0_quiver_consensus_1237589_1238872 | -
rxn12039_c0: Demethylcitalopram:oxygen oxidoreductase(deaminating)(flavin-containing) | H2O + O2 + Demethylcitalopram -> H2O2 + Methanamine + Citalopram aldehyde | cytosol | 1.4.3.4, 1.4.3.9 | gnl_DSMZ_unitig_0_quiver_consensus_1237589_1238872 | -
rxn14054_c0: trans-3-Chloro-2-propene-1-ol:NAD+ oxidoreductase | NAD + trans-3-Chloro-2-propene-1-ol <-> H+ + NADH + 3-Chloroallyl aldehyde | cytosol | 1.1.1.1 | gnl_DSMZ_unitig_0_quiver_consensus_2972140_2971001 | -
rxn14089_c0: cis-3-Chloro-2-propene-1-ol:NAD+ oxidoreductase | NAD + cis-3-Chloro-2-propene-1-ol <-> H+ + NADH + cis-3-Chloroallyl aldehyde | cytosol | 1.1.1.1 | gnl_DSMZ_unitig_0_quiver_consensus_2972140_2971001 | -
rxn33160_c0: 3-Butyn-1-al:NAD+ oxidoreductase | H2O + NAD + 3-Butyn-1-al <-> 2 H+ + NADH + 3-Butynoate | cytosol | 1.2.1.3, 1.1.1.70 | gnl_DSMZ_unitig_0_quiver_consensus_1029169_1030584 or gnl_DSMZ_unitig_0_quiver_consensus_1041506_1042924 or gnl_DSMZ_unitig_0_quiver_consensus_1611197_1609722 or gnl_DSMZ_unitig_0_quiver_consensus_2972428_2973930 or gnl_DSMZ_unitig_0_quiver_consensus_3159363_3157924 | -